One subsystem of iECs_1301 (pascalaldo/bigg_models_data), a genome-scale metabolic model of an organism or community that the file does not name: 56 reactions and 5 genes.

reaction | equation | compartment | EC | gene rule | PMID
O-acetyl-L-serine sulfhydrylase | Thiosulfate + O-Acetyl-L-serine => Acetate + S-Sulfo-L-cysteine | cytosol | 2.5.1.47 | ECs3292 | -
glutathione peroxidase | 2 Reduced glutathione + Hydrogen peroxide => Oxidized glutathione + 2 H2O | cytosol | - | ECs2417 | -
agmatine/putrescine antiporter (periplasm) | Agmatine [periplasm] + Putrescine [cytosol] <=> Putrescine [periplasm] + Agmatine [cytosol] | several | - | ECs0614 | -
diguanylate cyclase | 2 GTP => cdigmp + 2 Diphosphate | cytosol | - | ECs2122 or ECs2121 | -
Glycolate oxidase | Glycolate + 2-Demethylmenaquinone 8 => Glyoxylate + 2-Demethylmenaquinol 8 | cytosol | - | - | -
fe[e] Exchange | Iron => fe_e | extracellular space | - | - | -
Glycolate oxidase | Glycolate + Menaquinone 8 => Menaquinol 8 + Glyoxylate | cytosol | - | - | -
Glycolate oxidase | Glycolate + Ubiquinone-8 => Glyoxylate + Ubiquinol-8 | cytosol | - | - | -
Boundary reactions, extracellular space, leaves the system: 4-Hydroxyphenylacetate; 4-Aminobenzoate; cis-Aconitate; tricarballylate; Ferrioxamine-B; Trithionate; 4-Hydroxy-L-threonine; Ferrioxamine-E-fe; Ferrioxamine-E; Phosphoenolpyruvate; 2-3-dihydroxybenzoylserine trimer; Tetrathionate; Salmochelin-S4; D-Tagatose; Oxaloacetate; Salmochelin-S2-Fe-III; L-Cystine; 2-3-dihydroxybenzoylserine trimer-Fe-III; 2-Deoxy-D-ribose; Ferrioxamine-B-fe; Salmochelin-S4-Fe-III; D-Glycerate-2-phosphate; Formamide; Membrane LPS mixture; Salmochelin-SX; 2-Aminoethylphosphonate; Isocitrate; O-antigen-x20-core-oligosaccharide-lipid-A; residual-atoms-of-reaction-DMBZIDSYN; Ferrioxamine-G-fe; Salmochelin-S2; N-Ribosylnicotinamide; Aminoimidazole-riboside; 1-deoxy-D-xylulose; 3-Phospho-D-glycerate; Undecaprenyl diphosphate galactose-rhamnose-mannose-abequose; Undecaprenyl diphosphate galactose-rhamnose-mannose-abequose-acetyl; L-gulonate; Ferrioxamine-G; Diacetyl; cellobiose; (R,R)-2,3-Butanediol; 1,3-Propanediol; Ribitol; Benzoate; D-Arabitol; KO-KDO-LIPID A.
Boundary reactions, extracellular space, closed by default: Chitobiose.

Subsystem: Exchange